Generated by homology with MetaCyc database (JunGeng/Microbiota-D3): inosine-5'-phosphate biosynthesis I
Organism: Mitsuokella multacida DSM 20544
4 reactions and 4 genes.

- IMP + H2O <-> 5-formamido-1-(5-phospho-D-ribosyl)-imidazole-4-carboxamide in the system. inosine monophosphate cyclohydrolase;IMP cyclohydrolase (EC 3.5.4.10), encoded by MITSMUL_RS09530 [WP_005842165.1] or MITSMUL_RS11045 [WP_005842734.1]. Rhea 18448; KEGG R01127.
- 5-amino-1-(5-phospho-D-ribosyl)imidazole-4-carboxamide + FORMYL-THF-GLU-N <-> 5-formamido-1-(5-phospho-D-ribosyl)-imidazole-4-carboxamide + H4PteGlun in the system. phosphoribosylaminoimidazolecarboxamide formyltransferase;AICAR transformylase;aminoimidazole carboxamide ribonucleotide formyltransferase (EC 2.1.2.3), encoded by MITSMUL_RS09530 [WP_005842165.1] or MITSMUL_RS11045 [WP_005842734.1]. Rhea 22195; KEGG R04560.
- ATP + L-aspartate + 5-amino-1-(5-phospho-D-ribosyl)imidazole-4-carboxylate -> ADP + 5'-phosphoribosyl-4-(N-succinocarboxamide)-5-aminoimidazole + H+ + phosphate in the system. phosphoribosylaminoimidazole-succinocarboxamide synthase;phosphoribosylamidoimidazole-succinocarboxamide synthetase (EC 6.3.2.6), encoded by MITSMUL_RS09505 [WP_005842159.1]. Rhea 22628; KEGG R04591.
- 5'-phosphoribosyl-4-(N-succinocarboxamide)-5-aminoimidazole <-> 5-amino-1-(5-phospho-D-ribosyl)imidazole-4-carboxamide + fumarate in the system. adenylosuccinate lyase;SAICAR lyase;5'-phosphoribosyl-4-(N-succinocarboxamide)-5-aminoimidazole lyase (EC 4.3.2.2), encoded by purB [WP_005841298.1] or purB [WP_005842790.1]. Rhea 23923; KEGG R04559.